Glycerophospholipid metabolism in Filifactor alocis ATCC 35896 (part 1 of 2)
Subsystem of AGORA 1.03 Filifactor alocis ATCC 35896, a genome-scale metabolic model of Filifactor alocis ATCC 35896. It holds 158 reactions and 15 genes.

1. 14-methyl-hexa-decanoyl-ACP[acyl-carrier-protein] transferase (AIHPDCOATA)
   14-methyl-hexa-decanoyl-ACP + CoA <-> acyl carrier protein + fa12coa,Anteiso-C17:0 CoA Anteisoheptadecanoyl-CoA  (cytosol)
   Genes: g.26890.CDS.1289

2. 2-methylbutanoyl-CoA[acyl-carrier-protein] transferase (2MBCOATA)
   2-methylbutanoyl-CoA(4-) + acyl carrier protein <-> 2-methylbutanoyl-ACP,2-methylbutyryl-ACP + CoA  (cytosol)
   Genes: g.26890.CDS.1289

3. 12-methyl-tetra-decanoyl-ACP[acyl-carrier-protein] transferase (AIPDCOATA)
   12-methyl-tetra-decanoyl-ACP + CoA <-> acyl carrier protein + fa4coa,Anteiso-C15:0 CoA Anteisopentadecanoyl-CoA  (cytosol)
   Genes: g.26890.CDS.1289

4. 2-methylpropionyl-CoA[acyl-carrier-protein] transferase (IBCOATA)
   acyl carrier protein + isobutyryl-CoA(4-) <-> 2-methylpropionyl-ACP,isobutyryl-ACP + CoA  (cytosol)
   Genes: g.26890.CDS.1289

5. 14-methyl-pentadecanoyl-ACP[acyl-carrier-protein] transferase (IHDCOATA)
   14-methyl-pentadecanoyl-ACP + CoA <-> acyl carrier protein + fa6coa,Iso-C16:0 CoA Isohexadecanoyl-CoA  (cytosol)
   Genes: g.26890.CDS.1289

6. 15-methyl-hexa-decanoyl-ACP[acyl-carrier-protein] transferase (IHPDCOATA)
   15-methyl-hexa-decanoyl-ACP + CoA <-> acyl carrier protein + fa11coa, Iso-C17:0 CoA Isoheptadecanoyl-CoA  (cytosol)
   Genes: g.26890.CDS.1289

7. 13-methyl-tetra-decanoyl-ACP[acyl-carrier-protein] transferase (IPDCOATA)
   13-methyl-tetra-decanoyl-ACP + CoA <-> acyl carrier protein + fa3coa,Iso-C15:0 CoA Isopentadecanoyl-CoA  (cytosol)
   Genes: g.26890.CDS.1289

8. 12-methyl-tridecanoyl-ACP[acyl-carrier-protein] transferase (ITDCOATA)
   12-methyl-tridecanoyl-ACP + CoA <-> acyl carrier protein + fa1coa,Iso-C14:0 CoA Isotetradecanoyl-CoA  (cytosol)
   Genes: g.26890.CDS.1289

9. 3-methylbutanoyl-CoA[acyl-carrier-protein] transferase (IVCOATA)
   acyl carrier protein + Isovaleryl-CoA <-> 3-methylbutanoyl-ACP,isovaleryl-ACP + CoA  (cytosol)
   Genes: g.26890.CDS.1289

10. hexadecanoyl-ACP[acyl-carrier-protein] transferase (PMTCOATA)
   CoA + Palmitoyl-ACP (n-C16:0ACP) <-> acyl carrier protein + Palmitoyl-CoA (n-C16:0CoA)  (cytosol)
   Genes: g.26890.CDS.1289

11. stearyl-ACP[acyl-carrier-protein] transferase (STCOATA)
   CoA + Octadecanoyl-ACP (n-C18:0ACP) <-> acyl carrier protein + Stearoyl-CoA (n-C18:0CoA)  (cytosol)
   Genes: g.26890.CDS.1289

12. tetradecanoyl-ACP[acyl-carrier-protein] transferase (TDCOATA)
   CoA + Myristoyl-ACP (n-C14:0ACP) <-> acyl carrier protein + Tetradecanoyl-CoA (n-C14:0CoA)  (cytosol)
   Genes: g.26890.CDS.1289

13. myristoyl-1-acylglycerol-3-phosphate O-acyltransferase (ACOAAGPAT140)
   1-tetradecanoyl-sn-glycerol 3-phosphate + Tetradecanoyl-CoA (n-C14:0CoA) -> CoA + 1,2-ditetradecanoyl-sn-glycerol 3-phosphate  (cytosol)
   Genes: g.26890.CDS.1532

14. CDP-diacylglycerol synthetase (n-C14:0) (DASYN140), EC 2.7.7.41
   CTP + H+ + 1,2-ditetradecanoyl-sn-glycerol 3-phosphate -> CDP-1,2-ditetradecanoylglycerol + Diphosphate  (cytosol)
   Genes: g.26890.CDS.873

15. Phosphatidylglycerol synthase (n-C14:0) (PGSA140)
   CDP-1,2-ditetradecanoylglycerol + Glycerol 3-phosphate -> CMP + H+ + Phosphatidylglycerophosphate (ditetradecanoyl, n-C14:0)  (cytosol)
   Genes: g.26890.CDS.15

16. Phosphatidylserine syntase (n-C14:0) (PSSA140)
   CDP-1,2-ditetradecanoylglycerol + L-serine -> CMP + H+ + phosphatidylserine (ditetradecanoyl, n-C14:0)  (cytosol)
   Genes: g.26890.CDS.478

17. Phosphatidylserine decarboxylase (n-C14:0) (PSD140)
   H+ + phosphatidylserine (ditetradecanoyl, n-C14:0) -> CO2 + phosphatidylethanolamine (ditetradecanoyl, n-C14:0)  (cytosol)
   Genes: g.26890.CDS.100

18. stearoyl-1-acylglycerol-3-phosphate O-acyltransferase (ACOAAGPAT180)
   1-octadecanoyl-sn-glycerol 3-phosphate + Stearoyl-CoA (n-C18:0CoA) -> CoA + 1,2-dioctadecanoyl-sn-glycerol 3-phosphate  (cytosol)
   Genes: g.26890.CDS.1532

19. CDP-diacylglycerol synthetase (n-C18:0) (DASYN180), EC 2.7.7.41
   CTP + H+ + 1,2-dioctadecanoyl-sn-glycerol 3-phosphate -> CDP-1,2-dioctadecanoylglycerol + Diphosphate  (cytosol)
   Genes: g.26890.CDS.873

20. Phosphatidylglycerol synthase (n-C18:0) (PGSA180), EC 2.7.8.5
   CDP-1,2-dioctadecanoylglycerol + Glycerol 3-phosphate -> CMP + H+ + Phosphatidylglycerophosphate (dioctadecanoyl, n-C18:0)  (cytosol)
   Genes: g.26890.CDS.15

21. phosphatidylglycerol phosphate phosphatase (n-C18:0) (PGPP180), EC 3.1.3.27
   H2O + Phosphatidylglycerophosphate (dioctadecanoyl, n-C18:0) -> Phosphatidylglycerol (dioctadecanoyl, n-C18:0) + phosphate  (cytosol)
   Genes: unknown gene

22. stearoyl-cardiolipin synthase (CLPNS180)
   2 Phosphatidylglycerol (dioctadecanoyl, n-C18:0) <-> cardiolipin (tetraoctadecanoyl, n-C18:0) + Glycerol  (cytosol)
   Genes: g.26890.CDS.329

23. myristoyl-cardiolipin synthase (CLPNS140)
   2 Phosphatidylglycerol (ditetradecanoyl, n-C14:0) <-> cardiolipin (tetratetradecanoyl, n-C14:0) + Glycerol  (cytosol)
   Genes: g.26890.CDS.329

24. palmitoyl-cardiolipin synthase (CLPNS160)
   2 Phosphatidylglycerol (dihexadecanoyl, n-C16:0) <-> cardiolipin (tetrahexadecanoyl, n-C16:0) + Glycerol  (cytosol)
   Genes: g.26890.CDS.329

25. anteisopentadecanoyl-cardiolipin synthase (CLPNSAI15)
   2 Phosphatidylglycerol (12-methyl-tetradecanoyl, anteiso-C15) <-> cardiolipin (12-methyl-tetradecanoyl, anteiso-C15) + Glycerol  (cytosol)
   Genes: g.26890.CDS.329

26. anteisoheptadecanoyl-cardiolipin synthase (CLPNSAI17)
   2 Phosphatidylglycerol (14-methyl-hexadecanoyl, anteiso-C17) <-> cardiolipin (14-methyl-hexadecanoyl, anteiso-C17) + Glycerol  (cytosol)
   Genes: g.26890.CDS.329

27. isotetradecanoyl-cardiolipin synthase (CLPNSI14)
   2 Phosphatidylglycerol (12-methyltridecanoyl, iso-C14) <-> cardiolipin (12-methyl-tridecanoyl, iso-C14) + Glycerol  (cytosol)
   Genes: g.26890.CDS.329

28. isopentadecanoyl-cardiolipin synthase (CLPNSI15)
   2 Phosphatidylglycerol (13-methyltetradecanoyl, iso-C15) <-> cardiolipin (13-methyl-tetradecanoyl, iso-C15) + Glycerol  (cytosol)
   Genes: g.26890.CDS.329

29. isohexadecanoyl-cardiolipin synthase (CLPNSI16)
   2 Phosphatidylglycerol (14-methylpentadecanoyl, iso-C16) <-> cardiolipin (14-methyl-pentadecanoyl, iso-C16) + Glycerol  (cytosol)
   Genes: g.26890.CDS.329

30. isoheptadecanoyl-cardiolipin synthase (CLPNSI17)
   2 Phosphatidylglycerol (15-methyl-hexadecanoyl, iso-C17) <-> cardiolipin (15-methyl-hexadecanoyl, iso-C17) + Glycerol  (cytosol)
   Genes: g.26890.CDS.329

31. Glycerol dehydrogenase (GLYCDx), EC 1.1.1.6
   Glycerol + NAD+ -> glycerone + H+ + NADH  (cytosol)
   Genes: g.26890.CDS.1123 or g.26890.CDS.1123

32. Phosphatidylserine syntase (n-C18:0) (PSSA180), EC 2.7.8.8
   CDP-1,2-dioctadecanoylglycerol + L-serine -> CMP + H+ + phosphatidylserine (dioctadecanoyl, n-C18:0)  (cytosol)
   Genes: g.26890.CDS.478

33. Phosphatidylserine decarboxylase (n-C18:0) (PSD180), EC 4.1.1.65
   H+ + phosphatidylserine (dioctadecanoyl, n-C18:0) -> CO2 + phosphatidylethanolamine (dioctadecanoyl, n-C18:0)  (cytosol)
   Genes: g.26890.CDS.100

34. Phosphatidate phosphatase (n-C18:0) (PAPA180)
   H2O + 1,2-dioctadecanoyl-sn-glycerol 3-phosphate -> 1,2-Diacyl-sn-glycerol (dioctadecanoyl, n-C18:0) + phosphate  (cytosol)

35. palmitoyl-1-acylglycerol-3-phosphate O-acyltransferase (ACOAAGPAT160)
   1-hexadecanoyl-sn-glycerol 3-phosphate + Palmitoyl-CoA (n-C16:0CoA) -> CoA + 1,2-dihexadecanoyl-sn-glycerol 3-phosphate  (cytosol)
   Genes: g.26890.CDS.1532

36. CDP-diacylglycerol synthetase (n-C16:0) (DASYN160), EC 2.7.7.41
   CTP + H+ + 1,2-dihexadecanoyl-sn-glycerol 3-phosphate -> CDP-1,2-dihexadecanoylglycerol + Diphosphate  (cytosol)
   Genes: g.26890.CDS.873

37. Phosphatidylglycerol synthase (n-C16:0) (PGSA160), EC 2.7.8.5
   CDP-1,2-dihexadecanoylglycerol + Glycerol 3-phosphate -> CMP + H+ + Phosphatidylglycerophosphate (dihexadecanoyl, n-C16:0)  (cytosol)
   Genes: g.26890.CDS.15

38. Phosphatidylserine syntase (n-C16:0) (PSSA160), EC 2.7.8.8
   CDP-1,2-dihexadecanoylglycerol + L-serine -> CMP + H+ + phosphatidylserine (dihexadecanoyl, n-C16:0)  (cytosol)
   Genes: g.26890.CDS.478

39. Phosphatidylserine decarboxylase (n-C16:0) (PSD160), EC 4.1.1.65
   H+ + phosphatidylserine (dihexadecanoyl, n-C16:0) -> CO2 + phosphatidylethanolamine (dihexadecanoyl, n-C16:0)  (cytosol)
   Genes: g.26890.CDS.100

40. isotetradecanoyl-1-acylglycerol-3-phosphate O-acyltransferase (ACOAAGPATI14)
   1-isotetradecanoyl-sn-glycerol 3-phosphate (12-methyl-tridecanoyl, iso-C14) + fa1coa,Iso-C14:0 CoA Isotetradecanoyl-CoA -> CoA + H+ + 1,2-diisotetradecanoyl-sn-glycerol 3-phosphate (12-methyl-tridecanoyl, iso-C14)  (cytosol)
   Genes: g.26890.CDS.1532

41. isotetradecanoyl-phosphatidate cytidylyltransferase (DASYNI14)
   CTP + H+ + 1,2-diisotetradecanoyl-sn-glycerol 3-phosphate (12-methyl-tridecanoyl, iso-C14) -> CDP-1,2-diisotetradecanoylglycerol (12-methyl-tridecanoyl, iso-C14) + Diphosphate  (cytosol)
   Genes: g.26890.CDS.873

42. isotetradecanoyl-CDPdiacylglycerolsn-glycerol-3-phosphate 3-phosphatidyltransferase (PGSAI14)
   CDP-1,2-diisotetradecanoylglycerol (12-methyl-tridecanoyl, iso-C14) + Glycerol 3-phosphate -> CMP + H+ + Phosphatidylglycerophosphate (12-methyltridecanoyl, iso-C14)  (cytosol)
   Genes: g.26890.CDS.15

43. isotetradecanoyl-CDPdiacylglycerol-serine O-phosphatidyltransferase (PSSAI14)
   CDP-1,2-diisotetradecanoylglycerol (12-methyl-tridecanoyl, iso-C14) + L-serine -> CMP + H+ + Phosphatidylserine (12-methyl-tridecanoyl, iso-C14)  (cytosol)
   Genes: g.26890.CDS.478

44. isotetradecanoyl-phosphatidylserine decarboxylase (PSDI14)
   H+ + Phosphatidylserine (12-methyl-tridecanoyl, iso-C14) -> CO2 + Phosphatidylethanolamine (12-methyl-tridecanoyl, iso-C14)  (cytosol)
   Genes: g.26890.CDS.100

45. isotetradecanoyl-glycerol-3-phosphate O-acyltransferase (G3PATI14)
   Glycerol 3-phosphate + H+ + fa1coa,Iso-C14:0 CoA Isotetradecanoyl-CoA -> 1-isotetradecanoyl-sn-glycerol 3-phosphate (12-methyl-tridecanoyl, iso-C14) + CoA  (cytosol)
   Genes: g.26890.CDS.1776 and g.26890.CDS.1755

46. isopentadecanoyl-1-acylglycerol-3-phosphate O-acyltransferase (ACOAAGPATI15)
   1-isopentadecanoyl-sn-glycerol 3-phosphate (13-methyl-tetradecanoyl, iso-C15) + fa3coa,Iso-C15:0 CoA Isopentadecanoyl-CoA -> CoA + H+ + 1,2-diisopentadecanoyl-sn-glycerol 3-phosphate (13-methyl-tetradecanoyl, iso-C15)  (cytosol)
   Genes: g.26890.CDS.1532

47. isopentadecanoyl-phosphatidate cytidylyltransferase (DASYNI15)
   CTP + H+ + 1,2-diisopentadecanoyl-sn-glycerol 3-phosphate (13-methyl-tetradecanoyl, iso-C15) -> CDP-1,2-diisopentadecanoylglycerol (13-methyl-tetradecanoyl, iso-C15) + Diphosphate  (cytosol)
   Genes: g.26890.CDS.873

48. isopentadecanoyl-CDPdiacylglycerolsn-glycerol-3-phosphate 3-phosphatidyltransferase (PGSAI15)
   CDP-1,2-diisopentadecanoylglycerol (13-methyl-tetradecanoyl, iso-C15) + Glycerol 3-phosphate -> CMP + H+ + Phosphatidylglycerophosphate (13-methyltetradecanoyl, iso-C15)  (cytosol)
   Genes: g.26890.CDS.15

49. isopentadecanoyl-CDPdiacylglycerol-serine O-phosphatidyltransferase (PSSAI15)
   CDP-1,2-diisopentadecanoylglycerol (13-methyl-tetradecanoyl, iso-C15) + L-serine -> CMP + H+ + Phosphatidylserine (13-methyl-tetradecanoyl, iso-C15)  (cytosol)
   Genes: g.26890.CDS.478

50. isopentadecanoyl-phosphatidylserine decarboxylase (PSDI15)
   H+ + Phosphatidylserine (13-methyl-tetradecanoyl, iso-C15) -> CO2 + Phosphatidylethanolamine (13-methyl-tetradecanoyl, iso-C15)  (cytosol)
   Genes: g.26890.CDS.100

51. isopentadecanoyl-glycerol-3-phosphate O-acyltransferase (G3PATI15)
   Glycerol 3-phosphate + H+ + fa3coa,Iso-C15:0 CoA Isopentadecanoyl-CoA -> 1-isopentadecanoyl-sn-glycerol 3-phosphate (13-methyl-tetradecanoyl, iso-C15) + CoA  (cytosol)
   Genes: g.26890.CDS.1776 and g.26890.CDS.1755

52. isoheptadecanoyl-1-acylglycerol-3-phosphate O-acyltransferase (ACOAAGPATI17)
   1-isoheptadecanoyl-sn-glycerol 3-phosphate (15-methyl-hexadecanoyl, iso-C17) + fa11coa, Iso-C17:0 CoA Isoheptadecanoyl-CoA -> CoA + 1,2-diisoheptadecanoyl-sn-glycerol 3-phosphate (15-methyl-hexadecanoyl, iso-C17)  (cytosol)
   Genes: g.26890.CDS.1532

53. isoheptadecanoyl-phosphatidate cytidylyltransferase (DASYNI17)
   CTP + H+ + 1,2-diisoheptadecanoyl-sn-glycerol 3-phosphate (15-methyl-hexadecanoyl, iso-C17) -> CDP-1,2-diisoheptadecanoylglycerol (15-methyl-hexadecanoyl, iso-C17) + Diphosphate  (cytosol)
   Genes: g.26890.CDS.873

54. isoheptadecanoyl-CDPdiacylglycerolsn-glycerol-3-phosphate 3-phosphatidyltransferase (PGSAI17)
   CDP-1,2-diisoheptadecanoylglycerol (15-methyl-hexadecanoyl, iso-C17) + Glycerol 3-phosphate -> CMP + H+ + Phosphatidylglycerophosphate (15-methyl-hexadecanoyl, iso-C17)  (cytosol)
   Genes: g.26890.CDS.15

55. isoheptadecanoyl-Phosphatidylglycerophosphate phosphohydrolase (PGPPI17)
   H2O + Phosphatidylglycerophosphate (15-methyl-hexadecanoyl, iso-C17) -> Phosphatidylglycerol (15-methyl-hexadecanoyl, iso-C17) + phosphate  (cytosol)
   Genes: unknown gene

56. isoheptadecanoyl-CDPdiacylglycerol-serine O-phosphatidyltransferase (PSSAI17)
   CDP-1,2-diisoheptadecanoylglycerol (15-methyl-hexadecanoyl, iso-C17) + L-serine -> CMP + H+ + Phosphatidylserine (15-methyl-hexadecanoyl, iso-C17)  (cytosol)
   Genes: g.26890.CDS.478

57. isoheptadecanoyl-phosphatidylserine decarboxylase (PSDI17)
   H+ + Phosphatidylserine (15-methyl-hexadecanoyl, iso-C17) -> CO2 + Phosphatidylethanolamine (15-methyl-hexadecanoyl, iso-C17)  (cytosol)
   Genes: g.26890.CDS.100

58. isoheptadecanoyl-phosphatidic acid phosphatase (PAI17P)
   H2O + 1,2-diisoheptadecanoyl-sn-glycerol 3-phosphate (15-methyl-hexadecanoyl, iso-C17) -> 1,2-Diisoheptadecanoyl-sn-glycerol + phosphate  (cytosol)
   Genes: unknown gene

59. isoheptadecanoyl-glycerol-3-phosphate O-acyltransferase (G3PATI17)
   Glycerol 3-phosphate + fa11coa, Iso-C17:0 CoA Isoheptadecanoyl-CoA -> 1-isoheptadecanoyl-sn-glycerol 3-phosphate (15-methyl-hexadecanoyl, iso-C17) + CoA  (cytosol)
   Genes: g.26890.CDS.1755 and g.26890.CDS.1776

60. isohexadecanoyl-1-acylglycerol-3-phosphate O-acyltransferase (ACOAAGPATI16)
   1-isohexadecanoyl-sn-glycerol 3-phosphate (14-methyl-pentadecanoyl, iso-C16) + fa6coa,Iso-C16:0 CoA Isohexadecanoyl-CoA -> CoA + H+ + 1,2-diisohexadecanoyl-sn-glycerol 3-phosphate (14-methyl-pentadecanoyl, iso-C16)  (cytosol)
   Genes: g.26890.CDS.1532

61. isohexadecanoyl-phosphatidate cytidylyltransferase (DASYNI16)
   CTP + H+ + 1,2-diisohexadecanoyl-sn-glycerol 3-phosphate (14-methyl-pentadecanoyl, iso-C16) -> CDP-1,2-diisohexadecanoylglycerol (14-methyl-pentadecanoyl, iso-C16) + Diphosphate  (cytosol)
   Genes: g.26890.CDS.873

62. isohexadecanoyl-CDPdiacylglycerolsn-glycerol-3-phosphate 3-phosphatidyltransferase (PGSAI16)
   CDP-1,2-diisohexadecanoylglycerol (14-methyl-pentadecanoyl, iso-C16) + Glycerol 3-phosphate -> CMP + H+ + Phosphatidylglycerophosphate (14-methylpentadecanoyl, iso-C16)  (cytosol)
   Genes: g.26890.CDS.15

63. isohexadecanoyl-CDPdiacylglycerol-serine O-phosphatidyltransferase (PSSAI16)
   CDP-1,2-diisohexadecanoylglycerol (14-methyl-pentadecanoyl, iso-C16) + L-serine -> CMP + H+ + Phosphatidylserine (14-methyl-pentadecanoyl, iso-C16)  (cytosol)
   Genes: g.26890.CDS.478

64. isohexadecanoyl-phosphatidylserine decarboxylase (PSDI16)
   H+ + Phosphatidylserine (14-methyl-pentadecanoyl, iso-C16) -> CO2 + Phosphatidylethanolamine (14-methyl-pentadecanoyl, iso-C16)  (cytosol)
   Genes: g.26890.CDS.100

65. isohexadecanoyl-glycerol-3-phosphate O-acyltransferase (G3PATI16)
   Glycerol 3-phosphate + H+ + fa6coa,Iso-C16:0 CoA Isohexadecanoyl-CoA -> 1-isohexadecanoyl-sn-glycerol 3-phosphate (14-methyl-pentadecanoyl, iso-C16) + CoA  (cytosol)
   Genes: g.26890.CDS.1755 and g.26890.CDS.1776

66. anteisopentadecanoyl-1-acylglycerol-3-phosphate O-acyltransferase (ACOAAGPATAI15)
   1-anteisopentadecanoyl-sn-glycerol 3-phosphate (12-methyl-tetradecanoyl, anteiso-C15) + fa4coa,Anteiso-C15:0 CoA Anteisopentadecanoyl-CoA -> CoA + H+ + 1,2-dianteisopentadecanoyl-sn-glycerol 3-phosphate (12-methyl-tetradecanoyl, anteiso-C15)  (cytosol)
   Genes: g.26890.CDS.1532

67. anteisopentadecanoyl-phosphatidate cytidylyltransferase (DASYNAI15)
   CTP + H+ + 1,2-dianteisopentadecanoyl-sn-glycerol 3-phosphate (12-methyl-tetradecanoyl, anteiso-C15) -> CDP-1,2-dianteisopentadecanoylglycerol (12-methyl-tetradecanoyl, anteiso-C15) + Diphosphate  (cytosol)
   Genes: g.26890.CDS.873

68. anteisopentadecanoyl-CDPdiacylglycerolsn-glycerol-3-phosphate 3-phosphatidyltransferase (PGSAAI15)
   CDP-1,2-dianteisopentadecanoylglycerol (12-methyl-tetradecanoyl, anteiso-C15) + Glycerol 3-phosphate -> CMP + H+ + Phosphatidylglycerophosphate (12-methyl-tetradecanoyl, anteiso-C15)  (cytosol)
   Genes: g.26890.CDS.15

69. anteisopentadecanoyl-CDPdiacylglycerol-serine O-phosphatidyltransferase (PSSAAI15)
   CDP-1,2-dianteisopentadecanoylglycerol (12-methyl-tetradecanoyl, anteiso-C15) + L-serine -> CMP + H+ + Phosphatidylserine (12-methyl-tetradecanoyl, anteiso-C15)  (cytosol)
   Genes: g.26890.CDS.478

70. anteisopentadecanoyl-phosphatidylserine decarboxylase (PSDAI15)
   H+ + Phosphatidylserine (12-methyl-tetradecanoyl, anteiso-C15) -> CO2 + Phosphatidylethanolamine (12-methyl-tetradecanoyl, anteiso-C15)  (cytosol)
   Genes: g.26890.CDS.100

71. anteisopentadecanoyl-glycerol-3-phosphate O-acyltransferase (G3PATAI15)
   fa4coa,Anteiso-C15:0 CoA Anteisopentadecanoyl-CoA + Glycerol 3-phosphate + H+ -> 1-anteisopentadecanoyl-sn-glycerol 3-phosphate (12-methyl-tetradecanoyl, anteiso-C15) + CoA  (cytosol)
   Genes: g.26890.CDS.1755 and g.26890.CDS.1776

72. anteisoheptadecanoyl-1-acylglycerol-3-phosphate O-acyltransferase (ACOAAGPATAI17)
   1-anteisoheptadecanoyl-sn-glycerol 3-phosphate (14-methyl-hexadecanoyl, anteiso-C17) + fa12coa,Anteiso-C17:0 CoA Anteisoheptadecanoyl-CoA -> CoA + 1,2-dianteisoheptadecanoyl-sn-glycerol 3-phosphate (14-methyl-hexadecanoyl, anteiso-C17)  (cytosol)
   Genes: g.26890.CDS.1532

73. anteisoheptadecanoyl-phosphatidate cytidylyltransferase (DASYNAI17)
   CTP + H+ + 1,2-dianteisoheptadecanoyl-sn-glycerol 3-phosphate (14-methyl-hexadecanoyl, anteiso-C17) -> CDP-1,2-dianteisoheptadecanoylglycerol (14-methyl-hexadecanoyl, anteiso-C17) + Diphosphate  (cytosol)
   Genes: g.26890.CDS.873

74. anteisoheptadecanoyl-CDPdiacylglycerolsn-glycerol-3-phosphate 3-phosphatidyltransferase (PGSAAI17)
   CDP-1,2-dianteisoheptadecanoylglycerol (14-methyl-hexadecanoyl, anteiso-C17) + Glycerol 3-phosphate -> CMP + H+ + Phosphatidylglycerophosphate (14-methyl-hexadecanoyl, anteiso-C17)  (cytosol)
   Genes: g.26890.CDS.15

75. anteisoheptadecanoyl-Phosphatidylglycerophosphate phosphohydrolase (PGPPAI17)
   H2O + Phosphatidylglycerophosphate (14-methyl-hexadecanoyl, anteiso-C17) -> Phosphatidylglycerol (14-methyl-hexadecanoyl, anteiso-C17) + phosphate  (cytosol)
   Genes: unknown gene

76. anteisoheptadecanoyl-CDPdiacylglycerol-serine O-phosphatidyltransferase (PSSAAI17)
   CDP-1,2-dianteisoheptadecanoylglycerol (14-methyl-hexadecanoyl, anteiso-C17) + L-serine -> CMP + H+ + Phosphatidylserine (14-methyl-hexadecanoyl, anteiso-C17)  (cytosol)
   Genes: g.26890.CDS.478

77. anteisoheptadecanoyl-phosphatidylserine decarboxylase (PSDAI17)
   H+ + Phosphatidylserine (14-methyl-hexadecanoyl, anteiso-C17) -> CO2 + Phosphatidylethanolamine (14-methyl-hexadecanoyl, anteiso-C17)  (cytosol)
   Genes: g.26890.CDS.100